blankName (QuantitativeBiology/ai-hackathon-humangem): Ascorbate and aldarate metabolism
Organism: Homo sapiens
15 reactions and 10 genes.

1. MAR06393
   hydroxide + monodehydroascorbate -> dehydroascorbic acid + H2O  (cytosol)
   Evidence: PMID 11160563

2. MAR06394, EC 1.8.5.-
   ascorbate + lipoic acid <-> dehydroascorbic acid + dihydrolipoate  (cytosol)
   Evidence: PMID 11160563

3. MAR06396
   dehydroascorbic acid + H+ + NADPH -> ascorbate + NADP+  (cytosol)
   Genes: GLRX2 or GLRX

4. MAR08619
   ascorbate + 2 H+ + 2 O2- -> dehydroascorbic acid + 2 H2O2  (cytosol)

5. glutathione:dehydroascorbate oxidoreductase (MAR08620)
   dehydroascorbic acid + 2 GSH -> ascorbate + GSSG  (cytosol)

6. L-Dehydroascorbate lactonohydrolase (MAR08621)
   dehydroascorbic acid + H2O -> 2,3-diketo-L-gulonate  (cytosol)

7. MAR08622
   2,3-diketo-L-gulonate + H2O -> CO2 + L-lyxonate  (cytosol)

8. MAR08623
   2,3-diketo-L-gulonate + H2O -> CO2 + L-xylonate  (cytosol)

9. MAR08624
   2,3-diketo-L-gulonate + H2O2 -> 2 H+ + oxalate + threonate  (cytosol)

10. MAR08625
   2,3-diketo-L-gulonate + H2O -> H+ + L-erythrulose + oxalate  (cytosol)

11. MAR06405, EC 3.1.1.13
   H2O + lipoyllysine <-> lipoic acid + lysine  (cytosol)
   Genes: LIPA or CEL
   Evidence: PMID 2502979

12. MAR08345
   D-glucurono-6,3-lactone + H2O <-> glucuronate + H+  (endoplasmic reticulum)

13. L-Gulono-1,4-lactone lactonohydrolase (MAR08346)
   H2O + L-gulono-1,4-lactone <-> H+ + L-gulonate  (endoplasmic reticulum)
   Genes: RGN

14. MAR08348
   D-glucurono-6,3-lactone + H+ + NADPH <-> L-gulono-1,4-lactone + NADP+  (cytosol)

15. D-Glucuronolactone:NAD+ oxidoreductase (MAR08349), EC 1.2.1.3
   D-glucurono-6,3-lactone + 2 H2O + NAD+ -> D-glucarate + 3 H+ + NADH  (cytosol)
   Genes: ALDH3A2 or ALDH2 or ALDH1B1 or ALDH9A1 or ALDH7A1